Organism: Rattus norvegicus
Category: Metabolic
Propagated by homology from PW017738

Description
A triglyceride (TG, triacylglycerol, TAG, or triacylglyceride) is an ester derived from glycerol and three fatty acids. Triglycerides are the main constituents of body fat in humans and other animals, as well as vegetable fat. They are also present in the blood to enable the bidirectional transference of adipose fat and blood glucose from the liver, and are a major component of human skin oils. (Wikipedia) De novo biosynthesis of triglycerides is also known as the phosphatidic acid pathway, and it is mainly associated with the liver and adipose tissue. All membrane-localized enzymes are coloured dark green in the image. First, dihydroxyacetone phosphate (or glycerone phosphate) from glycolysis is used by the cytosolic enzyme glycerol-3-phosphate dehydrogenase [NAD(+)] to synthesize sn-glycerol 3-phosphate. Second, the mitochondrial outer membrane enzyme glycerol-3-phosphate acyltransferase esterifies an acyl-group to the sn-1 position of sn-glycerol 3-phosphate to form 1-acyl-sn-glycerol 3-phosphate (lysophosphatidic acid or LPA). The next three steps are localized to the endoplasmic reticulum membrane. The enzyme 1-acyl-sn-glycerol-3-phosphate acyltransferase converts LPA into phosphatidic acid (1,2-diacyl-sn-glycerol 3-phosphate) by esterifying an acyl-group to the sn-2 position of the glycerol backbone. Next, magnesium-dependent phosphatidate phosphatase catalyzes the conversion of phosphatidic acid into diacylglycerol. Last, the enzyme diacylglycerol O-acyltransferase synthesizes triacylglycerol from diacylglycerol and a fatty acyl-CoA.

Reactions among these elements
1. Dihydroxyacetone phosphate + NADH => Glycerol 3-phosphate + NAD; catalysed by Glycerol-3-phosphate dehydrogenase [NAD(+)], cytoplasmic
2. Tetradecanoyl-CoA  + Glycerol 3-phosphate => Coenzyme A + LysoPA(14:0/0:0); catalysed by Glycerol-3-phosphate acyltransferase (Gpat2), glycerol-3-phosphate acyltransferase
3. LysoPA(14:0/0:0) + Eicosapentaenoyl-CoA => Coenzyme A + PA(14:0/20:5(5Z,8Z,11Z,14Z,17Z)); catalysed by 1-Acyl-sn-glycerol-3-phosphate acyltransferase
4. PA(14:0/20:5(5Z,8Z,11Z,14Z,17Z)) + Water => DG(14:0/20:5(5Z,8Z,11Z,14Z,17Z)/0:0) + Phosphate; catalysed by Phosphatidate phosphatase
5. DG(14:0/20:5(5Z,8Z,11Z,14Z,17Z)/0:0) + α-Linolenoyl-CoA => TG(14:0/20:5(5Z,8Z,11Z,14Z,17Z)/18:3(9Z,12Z,15Z)) + Coenzyme A; catalysed by Diacylglycerol O-acyltransferase

Proteins
Glycerol-3-phosphate dehydrogenase [NAD(+)], cytoplasmic (Gpd1, Q5I0F4)

Metabolites
Coenzyme A; DG(14:0/20:5(5Z,8Z,11Z,14Z,17Z)/0:0); Dihydroxyacetone phosphate; Eicosapentaenoyl-CoA; Glycerol 3-phosphate; Hydrogen Ion; LysoPA(14:0/0:0); NAD; NADH; PA(14:0/20:5(5Z,8Z,11Z,14Z,17Z)); Phosphate; Tetradecanoyl-CoA ; TG(14:0/20:5(5Z,8Z,11Z,14Z,17Z)/18:3(9Z,12Z,15Z)); Water; α-Linolenoyl-CoA

Pathway: De Novo Triacylglycerol Biosynthesis TG(14:0/20:5(5Z,8Z,11Z,14Z,17Z)/18:3(9Z,12Z,15Z)) (PW169329)